Tryptophan metabolism in Streptococcus pneumoniae GA40563
Subsystem of AGORA2 Streptococcus pneumoniae GA40563, a genome-scale metabolic model of Streptococcus pneumoniae GA40563, version 2.01. It holds 8 reactions and 11 genes.

- chorismate + L-glutamine => anthranilate + L-glutamate + proton + Pyruvate in the cytosol. anthranilate synthase (EC 4.1.3.27), encoded by 760806.3.1774_2.peg or 760806.3.1775_1.peg. MetaNetX MNXR32743.
- anthranilate + 5-Phospho-alpha-D-ribose 1-diphosphate => Diphosphate + N-(5-Phospho-D-ribosyl)anthranilate in the cytosol. anthranilate phosphoribosyltransferase (EC 2.4.2.18), encoded by 760806.3.1773_5.peg. MetaNetX MNXR68365.
- N-(5-Phospho-D-ribosyl)anthranilate <=> 1-(2-Carboxyphenylamino)-1-deoxy-D-ribulose 5-phosphate in the cytosol. phosphoribosylanthranilate isomerase (EC 5.3.1.24), encoded by 760806.3.1771_6.peg. MetaNetX MNXR4422.
- 1-(2-Carboxyphenylamino)-1-deoxy-D-ribulose 5-phosphate + proton => C-(3-Indolyl)-glycerol 3-phosphate + Carbon dioxide + Water in the cytosol. indole-3-glycerol-phosphate synthase (EC 4.1.1.48), encoded by 760806.3.1772_9.peg. MetaNetX MNXR3091.
- C-(3-Indolyl)-glycerol 3-phosphate + L-serine => Glyceraldehyde 3-phosphate + Water + L-tryptophan in the cytosol. tryptophan synthase (indoleglycerol phosphate) (EC 4.2.1.20), encoded by 760806.3.1769_10.peg or 760806.3.1770_11.peg. MetaNetX MNXR7565.
- C-(3-Indolyl)-glycerol 3-phosphate <=> Glyceraldehyde 3-phosphate + Indole in the cytosol. (1S,2R)-1-C-(indol-3-yl)glycerol 3-phosphate (EC 4.2.1.20), encoded by CN30_RS12005 and CN30_RS12000. MetaNetX MNXR9546.
- Indole + L-serine => Water + L-tryptophan in the cytosol. tryptophan synthase (indole) (EC 4.2.1.122, 4.2.1.20), encoded by CN30_RS12005 and CN30_RS12000.
- chorismate + Ammonium => anthranilate + Water + proton + Pyruvate in the cytosol. anthranilate synthase 2 (EC 4.1.3.27), encoded by CN30_RS12025 and CN30_RS12030. MetaNetX MNXR81688.